AGORA2 Shigella flexneri 2930 71: Pentose phosphate pathway
Organism: Shigella flexneri 2930 71
23 reactions and 22 genes.

- ATP + 2-deoxy-D-ribose -> 2-deoxy-D-ribose 5-phosphate(2-) + ADP + H+ in the cytosol. Deoxyribokinase (EC 2.7.1.15), encoded by SF293071_RS03175. Rhea 30874; KEGG R02750; MetaNetX MNXR97781.
- 2-deoxy-D-ribose 5-phosphate(2-) <-> Acetaldehyde + Glyceraldehyde 3-phosphate in the cytosol. 2-Deoxy-D-ribose-5-phosphate acetaldehyde-lyase (EC 4.1.2.4), encoded by SF293071_RS19835. MetaNetX MNXR50871.
- 2-Dehydro-3-deoxy-D-gluconate 6-phosphate <-> Glyceraldehyde 3-phosphate + Pyruvate in the cytosol. 2-dehydro-3-deoxy-D-gluconate-6-phosphate (EC 4.1.2.14), encoded by 766159.3.2143_1.peg. MetaNetX MNXR55318.
- Glyceraldehyde 3-phosphate + Sedoheptulose 7-phosphate <-> D-Erythrose 4-phosphate + D-Fructose 6-phosphate in the cytosol. Transaldolase (EC 2.2.1.2), encoded by 766159.3.2952_41.peg or 766159.3.933_41.peg or 766159.3.99_41.peg. KEGG R01827; MetaNetX MNXR104715.
- Sedoheptulose 1,7-bisphosphate <-> Dihydroxyacetone phosphate + D-Erythrose 4-phosphate in the cytosol. Sedoheptulose 1,7-bisphosphate D-glyceraldehyde-3-phosphate-lyase (EC 4.1.2.13), encoded by SF293071_RS06560 or SF293071_RS09845. MetaNetX MNXR2186.
- D-Erythrose 4-phosphate + D-xylulose 5-phosphate(2-) <-> D-Fructose 6-phosphate + Glyceraldehyde 3-phosphate in the cytosol. Transketolase (EC 2.2.1.1), encoded by 766159.3.2953_42.peg or 766159.3.3392_42.peg. KEGG R01830; MetaNetX MNXR104869.
- alpha-D-Ribose 5-phosphate + D-xylulose 5-phosphate(2-) <-> Glyceraldehyde 3-phosphate + Sedoheptulose 7-phosphate in the cytosol. Transketolase (EC 2.2.1.1), encoded by 766159.3.2953_42.peg or 766159.3.3392_42.peg. MetaNetX MNXR104868.
- ATP + Sedoheptulose 7-phosphate -> ADP + H+ + Sedoheptulose 1,7-bisphosphate in the cytosol. ATPSedoheptulose 7-phosphate 1-phosphotransferase (EC 2.7.1.11), encoded by SF293071_RS03940. MetaNetX MNXR4174.
- 2-Deoxy-D-ribose 1-phosphate <-> 2-deoxy-D-ribose 5-phosphate(2-) in the cytosol. 2-Deoxy-D-Ribose 1-Phosphate 1, 5-Phosphomutase Ec:5.4.2.7, encoded by SF293071_RS19825. MetaNetX MNXR4396.
- D-Glucose 6-phosphate + NADP+ -> 6-phospho-D-glucono-1,5-lactone + H+ + NADPH in the cytosol. glucose 6-phosphate dehydrogenase, encoded by SF293071_RS11480.
- 6-phospho-D-glucono-1,5-lactone + H2O -> 6-Phospho-D-gluconate + H+ in the cytosol. 6-Phosphogluconolactonase (EC 3.1.1.31), encoded by 766159.3.1046_32.peg. Rhea 12559; KEGG R02035; MetaNetX MNXR102539.
- 6-Phospho-D-gluconate -> 2-Dehydro-3-deoxy-D-gluconate 6-phosphate + H2O in the cytosol. 6-phosphogluconate dehydratase (EC 4.2.1.12), encoded by 766159.3.2144_2.peg. MetaNetX MNXR1874.
- 6-Phospho-D-gluconate + NADP+ -> CO2 + NADPH + D-ribulose 5-phosphate(2-) in the cytosol. Phosphogluconate Dehydrogenase (EC 1.1.1.351, 1.1.1.44), encoded by 766159.3.2484_18.peg. Rhea 10119; KEGG R01528; MetaNetX MNXR100389.
- D-ribulose 5-phosphate(2-) <-> D-xylulose 5-phosphate(2-) in the cytosol. Ribulose 5-Phosphate 3-Epimerase (EC 5.1.3.1), encoded by SF293071_RS01340. KEGG R01529; MetaNetX MNXR104083.
- alpha-D-Ribose 5-phosphate <-> D-ribulose 5-phosphate(2-) in the cytosol. Ribose-5-Phosphate Isomerase (EC 5.3.1.6), encoded by SF293071_RS06600. MetaNetX MNXR104084.
- D-glucose [periplasm] + H2O [periplasm] + Ubiquinone-8 [cytosol] -> D-gluconate [periplasm] + H+ [periplasm] + Ubiquinol-8 [cytosol]. Glucose dehydrogenase (ubiquinone-8 as acceptor), periplasmatic, no gene assigned.
- ATP + D-gluconate -> 6-Phospho-D-gluconate + ADP + H+ in the cytosol. gluconokinase (EC 2.7.1.12), encoded by SF293071_RS01600. Rhea 19436; KEGG R01737; MetaNetX MNXR100390.
- alpha-D-Ribose 1-phosphate <-> alpha-D-Ribose 5-phosphate in the cytosol. Phosphopentomutase (EC 5.4.2.-, 5.4.2.2, 5.4.2.7), encoded by SF293071_RS19825. MetaNetX MNXR103115.
- ATP + alpha-D-Ribose 5-phosphate <-> AMP + H+ + 5-Phospho-alpha-D-ribose 1-diphosphate in the cytosol. Phosphoribosylpyrophosphate Synthetase (EC 2.7.6.1), encoded by SF293071_RS14085. MetaNetX MNXR103215.
- ATP + D-ribose -> ADP + H+ + alpha-D-Ribose 5-phosphate in the cytosol. Ribokinase (EC 2.7.1.15), encoded by SF293071_RS03175. MetaNetX MNXR103431.
- ATP + D-ribulose -> ADP + H+ + D-ribulose 5-phosphate(2-) in the cytosol. D-Ribulokinase (EC 2.7.1.47), encoded by SF293071_RS19475.
- ATP + L-Ribulose -> ADP + H+ + L-Ribulose 5-phosphate in the cytosol. L-ribulokinase (L-ribulose) (EC 2.7.1.16), encoded by SF293071_RS19475. MetaNetX MNXR5448.
- ATP + D-xylulose -> ADP + H+ + D-xylulose 5-phosphate(2-) in the cytosol. Xylulokinase (EC 2.7.1.17), encoded by SF293071_RS02235. KEGG R01639; MetaNetX MNXR105255.